draft (Fxe/biomodels): Biotin metabolism
Organism: an organism or community that the file does not name
14 reactions.

1. S-adenosyl-L-methionine:malonyl-[acyl-carrier protein] O-methyltransferase, EC 2.1.1.197
   S-Adenosyl-L-methionine + Malonyl-(acyl-carrier protein) => S-Adenosyl-L-homocysteine + Malonyl-(acp) methyl ester  (cytoplasm)

2. malonyl-[acyl-carrier protein]-methyl-ester:malonyl-[acyl-carrier protein]  C-acyltransferase, EC 2.3.1.179, 2.3.1.41
   Malonyl-(acyl-carrier protein) + Malonyl-(acp) methyl ester => CO2 + Acyl-carrier protein + 3-Ketoglutaryl-(acp) methyl ester  (cytoplasm)

3. 3-hydroxyglutaryl-[acp]-methyl-ester:NADP+ oxidoreductase, EC 1.1.1.100
   NADPH + H+ + 3-Ketoglutaryl-(acp) methyl ester => NADP+ + 3-Hydroxyglutaryl-(acp) methyl ester  (cytoplasm)

4. 3-hydroxyglutaryl-[acp]-methyl-ester hydro-lyase, EC 4.2.1.59
   3-Hydroxyglutaryl-(acp) methyl ester => H2O + Enoylglutaryl-(acp) methyl ester  (cytoplasm)

5. glutaryl-[acp]-methyl-ester:NADP+ oxidoreductase, EC 1.3.1.9
   NADPH + H+ + Enoylglutaryl-(acp) methyl ester => NADP+ + Glutaryl-(acp) methyl ester  (cytoplasm)

6. glutaryl-[acp]-methyl-ester:malonyl-[acyl-carrier protein] C-acyltransferase, EC 2.3.1.179, 2.3.1.41
   Malonyl-(acyl-carrier protein) + Glutaryl-(acp) methyl ester => CO2 + Acyl-carrier protein + 3-Ketopimeloyl-(acp) methyl ester  (cytoplasm)

7. 3-hydroxypimeloyl-[acp]-methyl-ester:NADP+ oxidoreductase, EC 1.1.1.100
   NADPH + H+ + 3-Ketopimeloyl-(acp) methyl ester => NADP+ + 3-Hydroxypimeloyl-(acp) methyl ester  (cytoplasm)

8. 3-hydroxypimeloyl-[acp]-methyl-ester hydro-lyase, EC 4.2.1.59
   3-Hydroxypimeloyl-(acp) methyl ester => H2O + Enoylpimeloyl-(acp) methyl ester  (cytoplasm)

9. pimelyl-[acyl-carrier protein]-methyl-ester:NADP+ oxidoreductase, EC 1.3.1.9
   NADPH + H+ + Enoylpimeloyl-(acp) methyl ester => NADP+ + Pimeloyl-(acyl-carrier protein) methyl ester  (cytoplasm)

10. pimeloyl-[acyl-carrier protein]-methyl-ester hydrolase, EC 3.1.1.85
   H2O + Pimeloyl-(acyl-carrier protein) methyl ester => Methanol + Pimeloyl-(acyl-carrier protein)  (cytoplasm)

11. pimeloyl-[acyl-carrier protein]:L-alanine C-pimeloyltransferase, EC 2.3.1.47
   L-Alanine + Pimeloyl-(acyl-carrier protein) => CO2 + Acyl-carrier protein + 8-Amino-7-oxononanoate  (cytoplasm)

12. S-Adenosyl-L-methionine:8-amino-7-oxononanoate aminotransferase, EC 2.6.1.62
   S-Adenosyl-L-methionine + H+ + 8-Amino-7-oxononanoate => 7_8-Diaminononanoate + S-Adenosyl-4-methylthio-2-oxobutanoate  (cytoplasm)

13. 7,8-Diaminononanoate:carbon-dioxide cyclo-ligase, EC 6.3.3.3
   ATP + CO2 + 7_8-Diaminononanoate => ADP + Orthophosphate + Dethiobiotin  (cytoplasm)

14. dethiobiotin:sulfur sulfurtransferase, EC 2.8.1.6
   Hydrogen sulfide + Dethiobiotin => 4 H+ + Biotin  (cytoplasm)